Starch and sucrose metabolism in an organism or community that the file does not name
Subsystem of Skeletal Muscle ['T1(81365)'] (ACabbia/tissueModels-distance), a genome-scale metabolic model of an organism or community that the file does not name. It holds 14 reactions and 18 genes.
The model file names no subsystems; reactions are grouped by the subsystem or pathway that their identifiers have in BiGG, VMH, KEGG or MetaCyc, so a group may be only a fragment of its pathway.

1. alpha-amylase, extracellular (strch1 -> strch2)
   8 H2O + starch, structure 1 (1,6-{7[1,4-Glc], 4[1,4-Glc]}) -> 8 D-glucopyranose + starch, structure 2 (1,6-{2[1,4-Glc], [1,4-Glc]})  (extracellular space)
   Genes: HGNC:478 or HGNC:476 or HGNC:474 or HGNC:475 or HGNC:474 or HGNC:477

2. RE0915
   H2O + maltotetraose <-> D-glucopyranose + alpha-maltotriose  (extracellular space)
   Genes: HGNC:30502 or HGNC:474 or HGNC:475 or HGNC:476 or HGNC:477 or HGNC:478

3. RE0926, EC 3.2.1.20, 3.2.1.74
   H2O + alpha-maltopentaose <-> D-glucopyranose + maltotetraose  (extracellular space)
   Genes: HGNC:30502 or HGNC:474 or HGNC:475 or HGNC:476 or HGNC:477 or HGNC:478

4. RE0935, EC 3.2.1.20
   H2O + alpha-maltohexaose <-> D-glucopyranose + alpha-maltopentaose  (extracellular space)
   Genes: HGNC:30502 or HGNC:474 or HGNC:475 or HGNC:476 or HGNC:477 or HGNC:478

5. RE0944, EC 3.2.1.20
   H2O + maltoheptaose <-> D-glucopyranose + alpha-maltohexaose  (extracellular space)
   Genes: HGNC:30502 or HGNC:474 or HGNC:475 or HGNC:476 or HGNC:477 or HGNC:478

6. RE0958
   maltodecaose + H2O <-> maltononaose + D-glucopyranose  (extracellular space)
   Genes: HGNC:30502 or HGNC:474 or HGNC:475 or HGNC:476 or HGNC:477 or HGNC:478

7. alpha-amylase, extracellular (glygn2 -> glygn4)
   glycogen, structure 2 (glycogenin-1,6-{7[1,4-Glc], 4[1,4-Glc]}) + 8 H2O -> 8 D-glucopyranose + glycogen, structure 4 (glycogenin-1,6-{2[1,4-Glc], [1,4-Glc]})  (extracellular space)
   Genes: HGNC:478 or HGNC:476 or HGNC:474 or HGNC:475 or HGNC:474 or HGNC:477

8. UDPglucose pyrophosphohydrolase, EC 3.6.1.45, 3.6.1.8, 3.6.1.9
   H2O + UDP-D-glucose(2-) -> alpha-D-glucose 1-phosphate(2-) + 2 H+ + UMP(2-)  (cytoplasm)
   Genes: HGNC:3356 or HGNC:3357 or HGNC:3358

9. glycogenin self-glucosylation
   Tyr-194 of apo-glycogenin protein (primer for glycogen synthesis) + 8 UDP-D-glucose(2-) -> primed glycogenin (glycogenin-8[1,4-Glc]) + 8 H+ + 8 UDP(3-)  (cytoplasm)
   Genes: (HGNC:4699 and HGNC:4706) or (HGNC:4699 and HGNC:4707) or (HGNC:4700 and HGNC:4706) or (HGNC:4700 and HGNC:4707)

10. glycogen synthase (ggn -> glygn1)
   primed glycogenin (glycogenin-8[1,4-Glc]) + 3 UDP-D-glucose(2-) -> glycogen, structure 1 (glycogenin-11[1,4-Glc]) + 3 H+ + 3 UDP(3-)  (cytoplasm)
   Genes: (HGNC:4699 and HGNC:4706) or (HGNC:4699 and HGNC:4707) or (HGNC:4700 and HGNC:4706) or (HGNC:4700 and HGNC:4707)

11. 1,4-alpha-glucan branching enzyme (glygn1 -> glygn2)
   glycogen, structure 1 (glycogenin-11[1,4-Glc]) -> glycogen, structure 2 (glycogenin-1,6-{7[1,4-Glc], 4[1,4-Glc]})  (cytoplasm)
   Genes: HGNC:4180

12. glycogen phosphorylase (glygn2 -> dxtrn)
   glycogen, structure 2 (glycogenin-1,6-{7[1,4-Glc], 4[1,4-Glc]}) + 3 phosphate -> phosphorylase-limit dextrin (glycogenin-1,6{4[1,4-Glc], 4[1,4-Glc]}) + 3 alpha-D-glucose 1-phosphate(2-)  (cytoplasm)
   Genes: HGNC:9723 or HGNC:9725 or HGNC:9726

13. glycogen debranching enzyme
   phosphorylase-limit dextrin (glycogenin-1,6{4[1,4-Glc], 4[1,4-Glc]}) + H2O -> D-glucopyranose + glycogen, structure 3 (glycogenin-7[1,4-Glc])  (cytoplasm)
   Genes: HGNC:321

14. glycogen phosphorylase (amyls -> glc-D)
   glycogen, structure 3 (glycogenin-7[1,4-Glc]) + 7 H2O -> Tyr-194 of apo-glycogenin protein (primer for glycogen synthesis) + 7 D-glucopyranose  (cytoplasm)
   Genes: HGNC:9723 or HGNC:9725 or HGNC:9726

Genes: HGNC:478, HGNC:476, HGNC:474, HGNC:475, HGNC:477, HGNC:4699, HGNC:4706, HGNC:4707, HGNC:4700, HGNC:4180, HGNC:321, HGNC:9723, HGNC:9725, HGNC:9726, HGNC:3356, HGNC:3357, HGNC:3358, HGNC:30502